ecModel_batch (SysBioChalmers/EnzymeConstrained_humanModels): Bile acid biosynthesis (part 3 of 3)
Organism: Homo sapiens
468 reactions and 103 genes.

328. (No24)
   0.0036075 prot_P17516 [extracellular] + pmet_HMR_1813 [endoplasmic reticulum] → 5beta-cholestane-3alpha,7alpha,12alpha,24s,25-pentol [endoplasmic reticulum] + NADP+ [endoplasmic reticulum]
   Genes: AKR1C4

329. (No25)
   4.7893e-05 prot_C9JRZ8 [extracellular] + pmet_HMR_1813 [endoplasmic reticulum] → 5beta-cholestane-3alpha,7alpha,12alpha,24s,25-pentol [endoplasmic reticulum] + NADP+ [endoplasmic reticulum]
   Genes: HSD17B8

330. (No26)
   1.5518e-06 prot_Q9HBH5 [extracellular] + pmet_HMR_1813 [endoplasmic reticulum] → 5beta-cholestane-3alpha,7alpha,12alpha,24s,25-pentol [endoplasmic reticulum] + NADP+ [endoplasmic reticulum]
   Genes: ENSG00000225312

331. (reversible) (No2)
   0.0015753 prot_Q9H2F3 [extracellular] + pmet_HMR_1813_REV [endoplasmic reticulum] → 3alpha,7alpha,12alpha,25-tetrahydroxy-5beta-cholestane-24-one [endoplasmic reticulum] + H+ [endoplasmic reticulum] + NADPH [endoplasmic reticulum]
   Genes: HSD3B7

332. (reversible) (No3)
   1.1067e-06 prot_Q13268 [extracellular] + pmet_HMR_1813_REV [endoplasmic reticulum] → 3alpha,7alpha,12alpha,25-tetrahydroxy-5beta-cholestane-24-one [endoplasmic reticulum] + H+ [endoplasmic reticulum] + NADPH [endoplasmic reticulum]
   Genes: DHRS2

333. (reversible) (No4)
   1.1067e-06 prot_Q9BUP3 [extracellular] + pmet_HMR_1813_REV [endoplasmic reticulum] → 3alpha,7alpha,12alpha,25-tetrahydroxy-5beta-cholestane-24-one [endoplasmic reticulum] + H+ [endoplasmic reticulum] + NADPH [endoplasmic reticulum]
   Genes: HTATIP2

334. (reversible) (No5)
   4.7893e-05 prot_Q92506 [extracellular] + pmet_HMR_1813_REV [endoplasmic reticulum] → 3alpha,7alpha,12alpha,25-tetrahydroxy-5beta-cholestane-24-one [endoplasmic reticulum] + H+ [endoplasmic reticulum] + NADPH [endoplasmic reticulum]
   Genes: ENSG00000112474

335. (reversible) (No6)
   0.15432 prot_Q8IZV5 [extracellular] + pmet_HMR_1813_REV [endoplasmic reticulum] → 3alpha,7alpha,12alpha,25-tetrahydroxy-5beta-cholestane-24-one [endoplasmic reticulum] + H+ [endoplasmic reticulum] + NADPH [endoplasmic reticulum]
   Genes: RDH10

336. (reversible) (No7)
   1.1067e-06 prot_Q5I0G3 [extracellular] + pmet_HMR_1813_REV [endoplasmic reticulum] → 3alpha,7alpha,12alpha,25-tetrahydroxy-5beta-cholestane-24-one [endoplasmic reticulum] + H+ [endoplasmic reticulum] + NADPH [endoplasmic reticulum]
   Genes: MDH1B

337. (reversible) (No8)
   1.1067e-06 prot_Q96NR8 [extracellular] + pmet_HMR_1813_REV [endoplasmic reticulum] → 3alpha,7alpha,12alpha,25-tetrahydroxy-5beta-cholestane-24-one [endoplasmic reticulum] + H+ [endoplasmic reticulum] + NADPH [endoplasmic reticulum]
   Genes: RDH12

338. (reversible) (No9)
   1.1067e-06 prot_Q8N4T8 [extracellular] + pmet_HMR_1813_REV [endoplasmic reticulum] → 3alpha,7alpha,12alpha,25-tetrahydroxy-5beta-cholestane-24-one [endoplasmic reticulum] + H+ [endoplasmic reticulum] + NADPH [endoplasmic reticulum]
   Genes: CBR4

339. (reversible) (No10)
   1.1067e-06 prot_Q13363 [extracellular] + pmet_HMR_1813_REV [endoplasmic reticulum] → 3alpha,7alpha,12alpha,25-tetrahydroxy-5beta-cholestane-24-one [endoplasmic reticulum] + H+ [endoplasmic reticulum] + NADPH [endoplasmic reticulum]
   Genes: CTBP1

340. (reversible) (No11)
   1.1067e-06 prot_Q8NBN7 [extracellular] + pmet_HMR_1813_REV [endoplasmic reticulum] → 3alpha,7alpha,12alpha,25-tetrahydroxy-5beta-cholestane-24-one [endoplasmic reticulum] + H+ [endoplasmic reticulum] + NADPH [endoplasmic reticulum]
   Genes: RDH13

341. (reversible) (No12)
   0.00054825 prot_Q9BUT1 [extracellular] + pmet_HMR_1813_REV [endoplasmic reticulum] → 3alpha,7alpha,12alpha,25-tetrahydroxy-5beta-cholestane-24-one [endoplasmic reticulum] + H+ [endoplasmic reticulum] + NADPH [endoplasmic reticulum]
   Genes: BDH2

342. (reversible) (No13)
   1.1067e-06 prot_Q7Z5J1 [extracellular] + pmet_HMR_1813_REV [endoplasmic reticulum] → 3alpha,7alpha,12alpha,25-tetrahydroxy-5beta-cholestane-24-one [endoplasmic reticulum] + H+ [endoplasmic reticulum] + NADPH [endoplasmic reticulum]
   Genes: HSD11B1L

343. (reversible) (No14)
   1.1067e-06 prot_Q8NEX9 [extracellular] + pmet_HMR_1813_REV [endoplasmic reticulum] → 3alpha,7alpha,12alpha,25-tetrahydroxy-5beta-cholestane-24-one [endoplasmic reticulum] + H+ [endoplasmic reticulum] + NADPH [endoplasmic reticulum]
   Genes: SDR9C7

344. (reversible) (No15)
   0.013889 prot_Q8N3Y7 [extracellular] + pmet_HMR_1813_REV [endoplasmic reticulum] → 3alpha,7alpha,12alpha,25-tetrahydroxy-5beta-cholestane-24-one [endoplasmic reticulum] + H+ [endoplasmic reticulum] + NADPH [endoplasmic reticulum]
   Genes: SDR16C5

345. (reversible) (No16)
   1.1067e-06 prot_P80365 [extracellular] + pmet_HMR_1813_REV [endoplasmic reticulum] → 3alpha,7alpha,12alpha,25-tetrahydroxy-5beta-cholestane-24-one [endoplasmic reticulum] + H+ [endoplasmic reticulum] + NADPH [endoplasmic reticulum]
   Genes: HSD11B2

346. (reversible) (No17)
   1.1067e-06 prot_A6NKP2 [extracellular] + pmet_HMR_1813_REV [endoplasmic reticulum] → 3alpha,7alpha,12alpha,25-tetrahydroxy-5beta-cholestane-24-one [endoplasmic reticulum] + H+ [endoplasmic reticulum] + NADPH [endoplasmic reticulum]
   Genes: SDR42E2

347. (reversible) (No18)
   1.1067e-06 prot_Q8WUS8 [extracellular] + pmet_HMR_1813_REV [endoplasmic reticulum] → 3alpha,7alpha,12alpha,25-tetrahydroxy-5beta-cholestane-24-one [endoplasmic reticulum] + H+ [endoplasmic reticulum] + NADPH [endoplasmic reticulum]
   Genes: SDR42E1

348. (reversible) (No19)
   1.1067e-06 prot_Q9NZC7 [extracellular] + pmet_HMR_1813_REV [endoplasmic reticulum] → 3alpha,7alpha,12alpha,25-tetrahydroxy-5beta-cholestane-24-one [endoplasmic reticulum] + H+ [endoplasmic reticulum] + NADPH [endoplasmic reticulum]
   Genes: WWOX

349. (reversible) (No20)
   0.00018275 prot_Q04828 [extracellular] + pmet_HMR_1813_REV [endoplasmic reticulum] → 3alpha,7alpha,12alpha,25-tetrahydroxy-5beta-cholestane-24-one [endoplasmic reticulum] + H+ [endoplasmic reticulum] + NADPH [endoplasmic reticulum]
   Genes: AKR1C1

350. (reversible) (No21)
   9.812e-07 prot_P11766 [extracellular] + pmet_HMR_1813_REV [endoplasmic reticulum] → 3alpha,7alpha,12alpha,25-tetrahydroxy-5beta-cholestane-24-one [endoplasmic reticulum] + H+ [endoplasmic reticulum] + NADPH [endoplasmic reticulum]
   Genes: ADH5

351. (reversible) (No22)
   1.1067e-06 prot_O60218 [extracellular] + pmet_HMR_1813_REV [endoplasmic reticulum] → 3alpha,7alpha,12alpha,25-tetrahydroxy-5beta-cholestane-24-one [endoplasmic reticulum] + H+ [endoplasmic reticulum] + NADPH [endoplasmic reticulum]
   Genes: AKR1B10

352. (reversible) (No23)
   4.7893e-05 prot_Q8NBQ5 [extracellular] + pmet_HMR_1813_REV [endoplasmic reticulum] → 3alpha,7alpha,12alpha,25-tetrahydroxy-5beta-cholestane-24-one [endoplasmic reticulum] + H+ [endoplasmic reticulum] + NADPH [endoplasmic reticulum]
   Genes: HSD17B11

353. (reversible) (No24)
   1.1067e-06 prot_P17516 [extracellular] + pmet_HMR_1813_REV [endoplasmic reticulum] → 3alpha,7alpha,12alpha,25-tetrahydroxy-5beta-cholestane-24-one [endoplasmic reticulum] + H+ [endoplasmic reticulum] + NADPH [endoplasmic reticulum]
   Genes: AKR1C4

354. (reversible) (No25)
   4.7893e-05 prot_C9JRZ8 [extracellular] + pmet_HMR_1813_REV [endoplasmic reticulum] → 3alpha,7alpha,12alpha,25-tetrahydroxy-5beta-cholestane-24-one [endoplasmic reticulum] + H+ [endoplasmic reticulum] + NADPH [endoplasmic reticulum]
   Genes: HSD17B8

355. (reversible) (No26)
   1.1067e-06 prot_Q9HBH5 [extracellular] + pmet_HMR_1813_REV [endoplasmic reticulum] → 3alpha,7alpha,12alpha,25-tetrahydroxy-5beta-cholestane-24-one [endoplasmic reticulum] + H+ [endoplasmic reticulum] + NADPH [endoplasmic reticulum]
   Genes: ENSG00000225312

356. (No1)
   cholate [endoplasmic reticulum] + H2O [endoplasmic reticulum] + NADP+ [endoplasmic reticulum] + 0.0023148 prot_P22680 [extracellular] → 3alpha,12alpha-dihydroxy-5beta-cholanate [endoplasmic reticulum] + H+ [endoplasmic reticulum] + NADPH [endoplasmic reticulum] + O2 [endoplasmic reticulum]
   Genes: CYP7A1

357. (arm)
   3alpha,12alpha-dihydroxy-5beta-cholanate + ATP + CoA → pmet_HMR_1833  (endoplasmic reticulum)
   Genes: SLC27A5 or SLC27A2

358. (No1)
   0.00017815 prot_Q9Y2P5 [extracellular] + pmet_HMR_1833 [endoplasmic reticulum] → AMP [endoplasmic reticulum] + deoxycholoyl-CoA [endoplasmic reticulum] + PPi [endoplasmic reticulum]
   Genes: SLC27A5

359. (reversible) (arm)
   AMP + deoxycholoyl-CoA + PPi → pmet_HMR_1833_REV  (endoplasmic reticulum)
   Genes: SLC27A5 or SLC27A2

360. (reversible) (No1)
   0.00017815 prot_Q9Y2P5 [extracellular] + pmet_HMR_1833_REV [endoplasmic reticulum] → 3alpha,12alpha-dihydroxy-5beta-cholanate [endoplasmic reticulum] + ATP [endoplasmic reticulum] + CoA [endoplasmic reticulum]
   Genes: SLC27A5

361. UDP-Glucuronosyltransferase (UGT) ER (deoxycholic acid) (arm)
   3alpha,12alpha-dihydroxy-5beta-cholanate + UDP-glucuronate → pmet_DCA24GSr  (endoplasmic reticulum)
   Genes: UGT2B7 or UGT2A1

362. UDP-Glucuronosyltransferase (UGT) ER (deoxycholic acid) (No1)
   1.9399e-07 prot_P16662 [extracellular] + pmet_DCA24GSr [endoplasmic reticulum] → UDP [endoplasmic reticulum] + Deoxycholic acid-24glucuronide, CDA-24G [endoplasmic reticulum]
   Genes: UGT2B7

363. UDP-Glucuronosyltransferase (UGT) ER (deoxycholic acid) (No2)
   1.9399e-07 prot_Q9Y4X1 [extracellular] + pmet_DCA24GSr [endoplasmic reticulum] → UDP [endoplasmic reticulum] + Deoxycholic acid-24glucuronide, CDA-24G [endoplasmic reticulum]
   Genes: UGT2A1

364. UDP-Glucuronosyltransferase (UGT) ER (deoxycholic acid) (arm)
   3alpha,12alpha-dihydroxy-5beta-cholanate + UDP-glucuronate → pmet_DCA3GSr  (endoplasmic reticulum)
   Genes: UGT2B7 or UGT2A1

365. UDP-Glucuronosyltransferase (UGT) ER (deoxycholic acid) (No1)
   1.9399e-07 prot_P16662 [extracellular] + pmet_DCA3GSr [endoplasmic reticulum] → UDP [endoplasmic reticulum] + Deoxycholic acid-3glucuronide, CDA-3G [endoplasmic reticulum]
   Genes: UGT2B7

366. UDP-Glucuronosyltransferase (UGT) ER (deoxycholic acid) (No2)
   1.9399e-07 prot_Q9Y4X1 [extracellular] + pmet_DCA3GSr [endoplasmic reticulum] → UDP [endoplasmic reticulum] + Deoxycholic acid-3glucuronide, CDA-3G [endoplasmic reticulum]
   Genes: UGT2A1

367. (reversible) (No2)
   0.00023148 prot_O14975 [extracellular] + pmet_HMR_1833_REV [endoplasmic reticulum] → 3alpha,12alpha-dihydroxy-5beta-cholanate [endoplasmic reticulum] + ATP [endoplasmic reticulum] + CoA [endoplasmic reticulum]
   Genes: SLC27A2

368. (No2)
   0.0095785 prot_O14975 [extracellular] + pmet_HMR_1833 [endoplasmic reticulum] → AMP [endoplasmic reticulum] + deoxycholoyl-CoA [endoplasmic reticulum] + PPi [endoplasmic reticulum]
   Genes: SLC27A2

369. (No1)
   H+ [endoplasmic reticulum] + lithocholate [endoplasmic reticulum] + NADPH [endoplasmic reticulum] + O2 [endoplasmic reticulum] + 0.00061492 prot_Q9UNU6 [extracellular] → 3alpha,12alpha-dihydroxy-5beta-cholanate [endoplasmic reticulum] + H2O [endoplasmic reticulum] + NADP+ [endoplasmic reticulum]
   Genes: CYP8B1

370. (No1)
   cysteine [cytosol] + O2 [cytosol] + 0.0001634 prot_Q16878 [extracellular] → 3-sulfinoalanine [cytosol] + 2 H+ [cytosol]
   Genes: CDO1

371. HMR_8063
   2 3-sulfinoalanine + 2 H+ + O2 → 2 L-cysteate  (cytosol)

372. (arm)
   H+ + L-cysteate → pmet_HMR_8065  (cytosol)
   Genes: GAD1 or GAD2 or CSAD

373. (No1)
   3.6075e-05 prot_Q99259 [extracellular] + pmet_HMR_8065 [cytosol] → CO2 [cytosol] + taurine [cytosol]
   Genes: GAD1

374. (No2)
   3.6075e-05 prot_Q05329 [extracellular] + pmet_HMR_8065 [cytosol] → CO2 [cytosol] + taurine [cytosol]
   Genes: GAD2

375. (No3)
   4.7402e-05 prot_Q9Y600 [extracellular] + pmet_HMR_8065 [cytosol] → CO2 [cytosol] + taurine [cytosol]
   Genes: CSAD

376. (arm)
   3-sulfinoalanine + 2 H+ → pmet_HMR_3910  (cytosol)
   Genes: GAD1 or GAD2 or CSAD

377. (No1)
   pmet_HMR_3910 [cytosol] + 3.6075e-05 prot_Q99259 [extracellular] → CO2 [cytosol] + hypotaurine [cytosol]
   Genes: GAD1

378. (No2)
   pmet_HMR_3910 [cytosol] + 3.6075e-05 prot_Q05329 [extracellular] → CO2 [cytosol] + hypotaurine [cytosol]
   Genes: GAD2

379. (No3)
   pmet_HMR_3910 [cytosol] + 4.7402e-05 prot_Q9Y600 [extracellular] → CO2 [cytosol] + hypotaurine [cytosol]
   Genes: CSAD

380. Cytochrome P450, Family 46, Subfamily A, Polypeptide 1 (No1)
   cholesterol [endoplasmic reticulum] + H+ [endoplasmic reticulum] + NADPH [endoplasmic reticulum] + O2 [endoplasmic reticulum] + 0.0025253 prot_Q9Y6A2 [extracellular] → H2O [endoplasmic reticulum] + NADP+ [endoplasmic reticulum] + 24-hydroxycholesterol [endoplasmic reticulum]
   Genes: CYP46A1

381. Oxysterol 7-Alpha-Hydroxylase (No1)
   H+ [endoplasmic reticulum] + NADPH [endoplasmic reticulum] + O2 [endoplasmic reticulum] + 24-hydroxycholesterol [endoplasmic reticulum] + 0.00010808 prot_Q9NYL5 [extracellular] → H2O [endoplasmic reticulum] + NADP+ [endoplasmic reticulum] + cholest-5-ene-3beta,7alpha,24(S)-triol [endoplasmic reticulum]
   Genes: CYP39A1

382. 3-dehydro-chenodehydroxycholic acid formation (No1)
   H+ [cytosol] + NADPH [cytosol] + O2 [cytosol] + Chenodeoxycholate [cytosol] + 2.1786e-05 prot_P08684 [extracellular] → 2 H2O [cytosol] + NADP+ [cytosol] + 3-Dehydrochenodeoxychollyc acid; 7oxo-3alpha-hydroxy-5beta-cholan-24-oic acid [cytosol]
   Genes: CYP3A4

383. UDP-Glucuronosyltransferase (UGT) cytosolic (chenodeoxycholic acid) (arm)
   UDP-glucuronate + Chenodeoxycholate → pmet_CDCA24GSc  (cytosol)
   Genes: UGT2A3 or UGT2A1 or UGT1A3 or ENSG00000278216

384. UDP-Glucuronosyltransferase (UGT) cytosolic (chenodeoxycholic acid) (No1)
   1.9399e-07 prot_Q6UWM9 [extracellular] + pmet_CDCA24GSc [cytosol] → UDP [cytosol] + Chenodeoxycholic acid-24glucuronide, CDCA-24G [cytosol]
   Genes: UGT2A3

385. UDP-Glucuronosyltransferase (UGT) cytosolic (chenodeoxycholic acid) (No2)
   1.9399e-07 prot_Q9Y4X1 [extracellular] + pmet_CDCA24GSc [cytosol] → UDP [cytosol] + Chenodeoxycholic acid-24glucuronide, CDCA-24G [cytosol]
   Genes: UGT2A1

386. UDP-Glucuronosyltransferase (UGT) cytosolic (chenodeoxycholic acid) (No3)
   1.9399e-07 prot_P35503 [extracellular] + pmet_CDCA24GSc [cytosol] → UDP [cytosol] + Chenodeoxycholic acid-24glucuronide, CDCA-24G [cytosol]
   Genes: UGT1A3

387. UDP-Glucuronosyltransferase (UGT) (chenodeoxycholic acid) (arm)
   UDP-glucuronate + Chenodeoxycholate → pmet_CDCA24GSr  (endoplasmic reticulum)
   Genes: UGT2A3 or UGT2A1 or UGT1A3 or ENSG00000278216

388. UDP-Glucuronosyltransferase (UGT) (chenodeoxycholic acid) (No1)
   1.9399e-07 prot_Q6UWM9 [extracellular] + pmet_CDCA24GSr [endoplasmic reticulum] → UDP [endoplasmic reticulum] + Chenodeoxycholic acid-24glucuronide, CDCA-24G [endoplasmic reticulum]
   Genes: UGT2A3

389. UDP-Glucuronosyltransferase (UGT) (chenodeoxycholic acid) (No2)
   1.9399e-07 prot_Q9Y4X1 [extracellular] + pmet_CDCA24GSr [endoplasmic reticulum] → UDP [endoplasmic reticulum] + Chenodeoxycholic acid-24glucuronide, CDCA-24G [endoplasmic reticulum]
   Genes: UGT2A1

390. UDP-Glucuronosyltransferase (UGT) (chenodeoxycholic acid) (No3)
   1.9399e-07 prot_P35503 [extracellular] + pmet_CDCA24GSr [endoplasmic reticulum] → UDP [endoplasmic reticulum] + Chenodeoxycholic acid-24glucuronide, CDCA-24G [endoplasmic reticulum]
   Genes: UGT1A3

391. UDP-Glucuronosyltransferase (UGT) cytosolic (chenodeoxycholic acid) (arm)
   UDP-glucuronate + Chenodeoxycholate → pmet_CDCA3GSc  (cytosol)
   Genes: UGT2A3 or UGT2B7 or UGT2A1 or ENSG00000278216

392. UDP-Glucuronosyltransferase (UGT) cytosolic (chenodeoxycholic acid) (No1)
   1.9399e-07 prot_Q6UWM9 [extracellular] + pmet_CDCA3GSc [cytosol] → UDP [cytosol] + Chenodeoxycholic acid-3glucuronide, CDCA-3G [cytosol]
   Genes: UGT2A3

393. UDP-Glucuronosyltransferase (UGT) cytosolic (chenodeoxycholic acid) (No2)
   1.9399e-07 prot_P16662 [extracellular] + pmet_CDCA3GSc [cytosol] → UDP [cytosol] + Chenodeoxycholic acid-3glucuronide, CDCA-3G [cytosol]
   Genes: UGT2B7

394. UDP-Glucuronosyltransferase (UGT) cytosolic (chenodeoxycholic acid) (No3)
   1.9399e-07 prot_Q9Y4X1 [extracellular] + pmet_CDCA3GSc [cytosol] → UDP [cytosol] + Chenodeoxycholic acid-3glucuronide, CDCA-3G [cytosol]
   Genes: UGT2A1

395. UDP-Glucuronosyltransferase (UGT) ER (chenodeoxycholic acid) (arm)
   UDP-glucuronate + Chenodeoxycholate → pmet_CDCA3GSr  (endoplasmic reticulum)
   Genes: UGT2A3 or UGT2B7 or UGT2A1 or ENSG00000278216

396. UDP-Glucuronosyltransferase (UGT) ER (chenodeoxycholic acid) (No1)
   1.9399e-07 prot_Q6UWM9 [extracellular] + pmet_CDCA3GSr [endoplasmic reticulum] → UDP [endoplasmic reticulum] + Chenodeoxycholic acid-3glucuronide, CDCA-3G [endoplasmic reticulum]
   Genes: UGT2A3

397. UDP-Glucuronosyltransferase (UGT) ER (chenodeoxycholic acid) (No2)
   1.9399e-07 prot_P16662 [extracellular] + pmet_CDCA3GSr [endoplasmic reticulum] → UDP [endoplasmic reticulum] + Chenodeoxycholic acid-3glucuronide, CDCA-3G [endoplasmic reticulum]
   Genes: UGT2B7

398. UDP-Glucuronosyltransferase (UGT) ER (chenodeoxycholic acid) (No3)
   1.9399e-07 prot_Q9Y4X1 [extracellular] + pmet_CDCA3GSr [endoplasmic reticulum] → UDP [endoplasmic reticulum] + Chenodeoxycholic acid-3glucuronide, CDCA-3G [endoplasmic reticulum]
   Genes: UGT2A1

399. Chenodeoxycholic acid 6alpha-hydroxylase (No1)
   H+ [cytosol] + NADPH [cytosol] + O2 [cytosol] + Chenodeoxycholate [cytosol] + 2.1786e-05 prot_P08684 [extracellular] → H2O [cytosol] + NADP+ [cytosol] + Hyocholic acid; gamma-Muricholate [cytosol]
   Genes: CYP3A4

400. UDP-Glucuronosyltransferase (UGT) cytosolic (hyocholic acid) (arm)
   UDP-glucuronate + Hyocholic acid; gamma-Muricholate → pmet_HCA24GSc  (cytosol)
   Genes: UGT2A3 or UGT2B7 or UGT2A1 or ENSG00000278216

401. UDP-Glucuronosyltransferase (UGT) cytosolic (hyocholic acid) (No1)
   1.9399e-07 prot_Q6UWM9 [extracellular] + pmet_HCA24GSc [cytosol] → UDP [cytosol] + Hyocholic acid-24glucuronide, HCA-24G [cytosol]
   Genes: UGT2A3

402. UDP-Glucuronosyltransferase (UGT) cytosolic (hyocholic acid) (No2)
   1.9399e-07 prot_P16662 [extracellular] + pmet_HCA24GSc [cytosol] → UDP [cytosol] + Hyocholic acid-24glucuronide, HCA-24G [cytosol]
   Genes: UGT2B7

403. UDP-Glucuronosyltransferase (UGT) cytosolic (hyocholic acid) (No3)
   1.9399e-07 prot_Q9Y4X1 [extracellular] + pmet_HCA24GSc [cytosol] → UDP [cytosol] + Hyocholic acid-24glucuronide, HCA-24G [cytosol]
   Genes: UGT2A1

404. UDP-Glucuronosyltransferase (UGT) cytosolic (hyocholic acid) (arm)
   UDP-glucuronate + Hyocholic acid; gamma-Muricholate → pmet_HCA6GSc  (cytosol)
   Genes: UGT2B4 or UGT2B7

405. UDP-Glucuronosyltransferase (UGT) cytosolic (hyocholic acid) (No1)
   1.9399e-07 prot_P06133 [extracellular] + pmet_HCA6GSc [cytosol] → UDP [cytosol] + Hyocholic acid-6glucuronide, HCA-6G [cytosol]
   Genes: UGT2B4

406. UDP-Glucuronosyltransferase (UGT) cytosolic (hyocholic acid) (No2)
   1.9399e-07 prot_P16662 [extracellular] + pmet_HCA6GSc [cytosol] → UDP [cytosol] + Hyocholic acid-6glucuronide, HCA-6G [cytosol]
   Genes: UGT2B7

407. UDP-Glucuronosyltransferase (UGT) (hyocholic acid) (arm)
   UDP-glucuronate + Hyocholic acid; gamma-Muricholate → pmet_HCA24GSr  (endoplasmic reticulum)
   Genes: UGT2A3 or UGT2B7 or UGT2A1 or ENSG00000278216

408. UDP-Glucuronosyltransferase (UGT) (hyocholic acid) (No1)
   1.9399e-07 prot_Q6UWM9 [extracellular] + pmet_HCA24GSr [endoplasmic reticulum] → UDP [endoplasmic reticulum] + Hyocholic acid-24glucuronide, HCA-24G [endoplasmic reticulum]
   Genes: UGT2A3

409. UDP-Glucuronosyltransferase (UGT) (hyocholic acid) (No2)
   1.9399e-07 prot_P16662 [extracellular] + pmet_HCA24GSr [endoplasmic reticulum] → UDP [endoplasmic reticulum] + Hyocholic acid-24glucuronide, HCA-24G [endoplasmic reticulum]
   Genes: UGT2B7

410. UDP-Glucuronosyltransferase (UGT) (hyocholic acid) (No3)
   1.9399e-07 prot_Q9Y4X1 [extracellular] + pmet_HCA24GSr [endoplasmic reticulum] → UDP [endoplasmic reticulum] + Hyocholic acid-24glucuronide, HCA-24G [endoplasmic reticulum]
   Genes: UGT2A1

411. UDP-Glucuronosyltransferase (UGT) ER (hyocholic acid) (arm)
   UDP-glucuronate + Hyocholic acid; gamma-Muricholate → pmet_HCA6GSr  (endoplasmic reticulum)
   Genes: UGT2B4 or UGT2B7

412. UDP-Glucuronosyltransferase (UGT) ER (hyocholic acid) (No1)
   1.9399e-07 prot_P06133 [extracellular] + pmet_HCA6GSr [endoplasmic reticulum] → UDP [endoplasmic reticulum] + Hyocholic acid-6glucuronide, HCA-6G [endoplasmic reticulum]
   Genes: UGT2B4

413. UDP-Glucuronosyltransferase (UGT) ER (hyocholic acid) (No2)
   1.9399e-07 prot_P16662 [extracellular] + pmet_HCA6GSr [endoplasmic reticulum] → UDP [endoplasmic reticulum] + Hyocholic acid-6glucuronide, HCA-6G [endoplasmic reticulum]
   Genes: UGT2B7

414. UDP-Glucuronosyltransferase (UGT) (hyodeoxycholic acid) (arm)
   UDP-glucuronate + hyodeoxycholate → pmet_HDCA24GSr  (endoplasmic reticulum)
   Genes: UGT2A3 or UGT2A1 or UGT1A3 or ENSG00000278216

415. UDP-Glucuronosyltransferase (UGT) (hyodeoxycholic acid) (No1)
   1.9399e-07 prot_Q6UWM9 [extracellular] + pmet_HDCA24GSr [endoplasmic reticulum] → H+ [endoplasmic reticulum] + UDP [endoplasmic reticulum] + Hyodeoxycholic acid-24glucuronide, HDCA-24G [endoplasmic reticulum]
   Genes: UGT2A3

416. UDP-Glucuronosyltransferase (UGT) (hyodeoxycholic acid) (No2)
   1.9399e-07 prot_Q9Y4X1 [extracellular] + pmet_HDCA24GSr [endoplasmic reticulum] → H+ [endoplasmic reticulum] + UDP [endoplasmic reticulum] + Hyodeoxycholic acid-24glucuronide, HDCA-24G [endoplasmic reticulum]
   Genes: UGT2A1

417. UDP-Glucuronosyltransferase (UGT) (hyodeoxycholic acid) (No3)
   1.9399e-07 prot_P35503 [extracellular] + pmet_HDCA24GSr [endoplasmic reticulum] → H+ [endoplasmic reticulum] + UDP [endoplasmic reticulum] + Hyodeoxycholic acid-24glucuronide, HDCA-24G [endoplasmic reticulum]
   Genes: UGT1A3

418. UDP-Glucuronosyltransferase (UGT) ER (hyodeoxycholic acid) (arm)
   UDP-glucuronate + hyodeoxycholate → pmet_HDCA6GSr  (endoplasmic reticulum)
   Genes: UGT2A3 or UGT2B4 or UGT2B7 or UGT2A1 or ENSG00000278216

419. UDP-Glucuronosyltransferase (UGT) ER (hyodeoxycholic acid) (No1)
   1.9399e-07 prot_Q6UWM9 [extracellular] + pmet_HDCA6GSr [endoplasmic reticulum] → H+ [endoplasmic reticulum] + UDP [endoplasmic reticulum] + Hyodeoxycholic acid-6glucuronide, HDCA-6G [endoplasmic reticulum]
   Genes: UGT2A3

420. UDP-Glucuronosyltransferase (UGT) ER (hyodeoxycholic acid) (No2)
   1.9399e-07 prot_P06133 [extracellular] + pmet_HDCA6GSr [endoplasmic reticulum] → H+ [endoplasmic reticulum] + UDP [endoplasmic reticulum] + Hyodeoxycholic acid-6glucuronide, HDCA-6G [endoplasmic reticulum]
   Genes: UGT2B4

421. UDP-Glucuronosyltransferase (UGT) ER (hyodeoxycholic acid) (No3)
   1.9399e-07 prot_P16662 [extracellular] + pmet_HDCA6GSr [endoplasmic reticulum] → H+ [endoplasmic reticulum] + UDP [endoplasmic reticulum] + Hyodeoxycholic acid-6glucuronide, HDCA-6G [endoplasmic reticulum]
   Genes: UGT2B7

422. UDP-Glucuronosyltransferase (UGT) ER (hyodeoxycholic acid) (No4)
   1.9399e-07 prot_Q9Y4X1 [extracellular] + pmet_HDCA6GSr [endoplasmic reticulum] → H+ [endoplasmic reticulum] + UDP [endoplasmic reticulum] + Hyodeoxycholic acid-6glucuronide, HDCA-6G [endoplasmic reticulum]
   Genes: UGT2A1

423. UDP-Glucuronosyltransferase (UGT) ER (lithocholic acid) (arm)
   lithocholate + UDP-glucuronate → pmet_LCA24GSr  (endoplasmic reticulum)
   Genes: UGT2A3 or UGT2B7 or UGT2A1 or UGT1A3 or ENSG00000278216

424. UDP-Glucuronosyltransferase (UGT) ER (lithocholic acid) (No1)
   1.9399e-07 prot_Q6UWM9 [extracellular] + pmet_LCA24GSr [endoplasmic reticulum] → UDP [endoplasmic reticulum] + Lithocholic acid-24glucuronide, CDCA-24G [endoplasmic reticulum]
   Genes: UGT2A3

425. UDP-Glucuronosyltransferase (UGT) ER (lithocholic acid) (No2)
   1.9399e-07 prot_P16662 [extracellular] + pmet_LCA24GSr [endoplasmic reticulum] → UDP [endoplasmic reticulum] + Lithocholic acid-24glucuronide, CDCA-24G [endoplasmic reticulum]
   Genes: UGT2B7

426. UDP-Glucuronosyltransferase (UGT) ER (lithocholic acid) (No3)
   1.9399e-07 prot_Q9Y4X1 [extracellular] + pmet_LCA24GSr [endoplasmic reticulum] → UDP [endoplasmic reticulum] + Lithocholic acid-24glucuronide, CDCA-24G [endoplasmic reticulum]
   Genes: UGT2A1

427. UDP-Glucuronosyltransferase (UGT) ER (lithocholic acid) (No4)
   1.9399e-07 prot_P35503 [extracellular] + pmet_LCA24GSr [endoplasmic reticulum] → UDP [endoplasmic reticulum] + Lithocholic acid-24glucuronide, CDCA-24G [endoplasmic reticulum]
   Genes: UGT1A3

428. UDP-Glucuronosyltransferase (UGT) ER (lithocholic acid) (arm)
   lithocholate + UDP-glucuronate → pmet_LCA3GSr  (endoplasmic reticulum)
   Genes: UGT2A3 or UGT2B7 or UGT2A1 or ENSG00000278216

429. UDP-Glucuronosyltransferase (UGT) ER (lithocholic acid) (No1)
   1.9399e-07 prot_Q6UWM9 [extracellular] + pmet_LCA3GSr [endoplasmic reticulum] → UDP [endoplasmic reticulum] + Lithocholic acid-3glucuronide, CDCA-3G [endoplasmic reticulum]
   Genes: UGT2A3

430. UDP-Glucuronosyltransferase (UGT) ER (lithocholic acid) (No2)
   1.9399e-07 prot_P16662 [extracellular] + pmet_LCA3GSr [endoplasmic reticulum] → UDP [endoplasmic reticulum] + Lithocholic acid-3glucuronide, CDCA-3G [endoplasmic reticulum]
   Genes: UGT2B7

431. UDP-Glucuronosyltransferase (UGT) ER (lithocholic acid) (No3)
   1.9399e-07 prot_Q9Y4X1 [extracellular] + pmet_LCA3GSr [endoplasmic reticulum] → UDP [endoplasmic reticulum] + Lithocholic acid-3glucuronide, CDCA-3G [endoplasmic reticulum]
   Genes: UGT2A1

432. (No1)
   5beta-cholestan-3alpha,7alpha,12alpha-triol [mitochondria] + H+ [mitochondria] + NADPH [mitochondria] + O2 [mitochondria] + 0.0038052 prot_Q02318 [extracellular] → 5beta-cholestane-3alpha,7alpha,12alpha,26-tetrol [mitochondria] + H2O [mitochondria] + NADP+ [mitochondria]
   Genes: CYP27A1

433. (No1)
   5beta-cholestane-3alpha,7alpha,12alpha,26-tetrol [mitochondria] + NAD+ [mitochondria] + 0.0038052 prot_Q02318 [extracellular] → 3alpha,7alpha,12alpha-trihydroxy-5beta-cholestan-26-al [mitochondria] + H+ [mitochondria] + NADH [mitochondria]
   Genes: CYP27A1

434. (No1)
   3alpha,7alpha,12alpha-trihydroxy-5beta-cholestan-26-al [mitochondria] + NADH [mitochondria] + O2 [mitochondria] + 0.0038052 prot_Q02318 [extracellular] → 3alpha,7alpha,12alpha-trihydroxy-5beta-cholestanate [mitochondria] + H2O [mitochondria] + NAD+ [mitochondria]
   Genes: CYP27A1

435. Aldehyde Dehydrogenase (NAD+) (arm)
   3alpha,7alpha,12alpha-trihydroxy-5beta-cholestanate + 2 H+ + NADH → pmet_RE3346M  (mitochondria)
   Genes: ALDH2 or ALDH1B1 or ALDH7A1

436. Aldehyde Dehydrogenase (NAD+) (No1)
   1.1574e-06 prot_P05091 [extracellular] + pmet_RE3346M [mitochondria] → 3alpha,7alpha,12alpha-trihydroxy-5beta-cholestan-27-al [mitochondria] + H2O [mitochondria] + NAD+ [mitochondria]
   Genes: ALDH2

437. (No1)
   3alpha,7alpha,12alpha-trihydroxy-5beta-cholestan-27-al [mitochondria] + H+ [mitochondria] + NADH [mitochondria] + 0.0038052 prot_Q02318 [extracellular] → 5beta-cholestane-3alpha,7alpha,12alpha,27-tetraol [mitochondria] + NAD+ [mitochondria]
   Genes: CYP27A1

438. (arm)
   5beta-cholestane-3alpha,7alpha,12alpha,27-tetraol + H+ + NADPH + O2 → pmet_HMR_1805  (mitochondria)
   Genes: CYP2E1 or CYP27A1

439. (No1)
   1.177e-05 prot_P05181 [extracellular] + pmet_HMR_1805 [mitochondria] → 5beta-cholestane-3alpha,7alpha,12alpha,27,27-pentaol [mitochondria] + H2O [mitochondria] + NADP+ [mitochondria]
   Genes: CYP2E1

440. (reversible) (No1)
   5beta-cholestane-3alpha,7alpha,12alpha,27,27-pentaol [mitochondria] + 0.0038052 prot_Q02318 [extracellular] → 3alpha,7alpha,12alpha-trihydroxy-5beta-cholestan-27-al [mitochondria] + H2O [mitochondria]
   Genes: CYP27A1

441. (No1)
   3alpha,7alpha,12alpha-trihydroxy-5beta-cholestan-27-al [mitochondria] + H2O [mitochondria] + 0.0038052 prot_Q02318 [extracellular] → 5beta-cholestane-3alpha,7alpha,12alpha,27,27-pentaol [mitochondria]
   Genes: CYP27A1

442. RE2626M (No1)
   3alpha,7alpha,12alpha-trihydroxy-5beta-cholestan-27-al [mitochondria] + H2O [mitochondria] + NADP+ [mitochondria] + 0.0038052 prot_Q02318 [extracellular] → 3alpha,7alpha,12alpha-trihydroxy-5beta-cholestanate [mitochondria] + 2 H+ [mitochondria] + NADPH [mitochondria]
   Genes: CYP27A1

443. RE2626M (reversible) (No1)
   3alpha,7alpha,12alpha-trihydroxy-5beta-cholestanate [mitochondria] + 2 H+ [mitochondria] + NADPH [mitochondria] + 0.0038052 prot_Q02318 [extracellular] → 3alpha,7alpha,12alpha-trihydroxy-5beta-cholestan-27-al [mitochondria] + H2O [mitochondria] + NADP+ [mitochondria]
   Genes: CYP27A1

444. RE2625M (reversible) (No1)
   3alpha,7alpha,12alpha-trihydroxy-5beta-cholestan-27-al [mitochondria] + H+ [mitochondria] + NADH [mitochondria] + 0.0038052 prot_Q02318 [extracellular] → 5beta-cholestane-3alpha,7alpha,12alpha,26-tetrol [mitochondria] + NAD+ [mitochondria]
   Genes: CYP27A1

445. (No1)
   5beta-cholestane-3alpha,7alpha,12alpha,26-tetrol [mitochondria] + NADP+ [mitochondria] + 0.0038052 prot_Q02318 [extracellular] → 3alpha,7alpha,12alpha-trihydroxy-5beta-cholestan-26-al [mitochondria] + H+ [mitochondria] + NADPH [mitochondria]
   Genes: CYP27A1

446. (No1)
   3alpha,7alpha,12alpha-trihydroxy-5beta-cholestan-26-al [mitochondria] + NADPH [mitochondria] + O2 [mitochondria] + 0.0038052 prot_Q02318 [extracellular] → 3alpha,7alpha,12alpha-trihydroxy-5beta-cholestanate [mitochondria] + H2O [mitochondria] + NADP+ [mitochondria]
   Genes: CYP27A1

447. RE2625M (No1)
   5beta-cholestane-3alpha,7alpha,12alpha,26-tetrol [mitochondria] + NAD+ [mitochondria] + 0.0038052 prot_Q02318 [extracellular] → 3alpha,7alpha,12alpha-trihydroxy-5beta-cholestan-27-al [mitochondria] + H+ [mitochondria] + NADH [mitochondria]
   Genes: CYP27A1

448. RE3251M (No1)
   5beta-cholestane-3alpha,7alpha,12alpha,26-tetrol [mitochondria] + H+ [mitochondria] + NADPH [mitochondria] + O2 [mitochondria] + 0.0038052 prot_Q02318 [extracellular] → 5beta-cholestane-3alpha,7alpha,12alpha,27,27-pentaol [mitochondria] + H2O [mitochondria] + NADP+ [mitochondria]
   Genes: CYP27A1

449. (No2)
   0.0038052 prot_Q02318 [extracellular] + pmet_HMR_1805 [mitochondria] → 5beta-cholestane-3alpha,7alpha,12alpha,27,27-pentaol [mitochondria] + H2O [mitochondria] + NADP+ [mitochondria]
   Genes: CYP27A1

450. (reversible) (arm)
   5beta-cholestane-3alpha,7alpha,12alpha,27-tetraol + H2O + NADP+ → pmet_HMR_1802_REV  (mitochondria)
   Genes: CYP2E1 or CYP27A1

451. (reversible) (No1)
   6.5669e-06 prot_P05181 [extracellular] + pmet_HMR_1802_REV [mitochondria] → 5beta-cholestan-3alpha,7alpha,12alpha-triol [mitochondria] + H+ [mitochondria] + NADPH [mitochondria] + O2 [mitochondria]
   Genes: CYP2E1

452. (arm)
   5beta-cholestan-3alpha,7alpha,12alpha-triol + H+ + NADPH + O2 → pmet_HMR_1802  (mitochondria)
   Genes: CYP2E1 or CYP27A1

453. (No1)
   1.177e-05 prot_P05181 [extracellular] + pmet_HMR_1802 [mitochondria] → 5beta-cholestane-3alpha,7alpha,12alpha,27-tetraol [mitochondria] + H2O [mitochondria] + NADP+ [mitochondria]
   Genes: CYP2E1

454. (reversible) (No1)
   5beta-cholestane-3alpha,7alpha,12alpha,27-tetraol [mitochondria] + NAD+ [mitochondria] + 0.0038052 prot_Q02318 [extracellular] → 3alpha,7alpha,12alpha-trihydroxy-5beta-cholestan-27-al [mitochondria] + H+ [mitochondria] + NADH [mitochondria]
   Genes: CYP27A1

455. (No2)
   0.0038052 prot_Q02318 [extracellular] + pmet_HMR_1802 [mitochondria] → 5beta-cholestane-3alpha,7alpha,12alpha,27-tetraol [mitochondria] + H2O [mitochondria] + NADP+ [mitochondria]
   Genes: CYP27A1

456. (reversible) (No2)
   0.0038052 prot_Q02318 [extracellular] + pmet_HMR_1802_REV [mitochondria] → 5beta-cholestan-3alpha,7alpha,12alpha-triol [mitochondria] + H+ [mitochondria] + NADPH [mitochondria] + O2 [mitochondria]
   Genes: CYP27A1

457. Aldehyde Dehydrogenase (NAD+) (No2)
   1.1574e-06 prot_P30837 [extracellular] + pmet_RE3346M [mitochondria] → 3alpha,7alpha,12alpha-trihydroxy-5beta-cholestan-27-al [mitochondria] + H2O [mitochondria] + NAD+ [mitochondria]
   Genes: ALDH1B1

458. Aldehyde Dehydrogenase (NAD+) (No3)
   1.1574e-06 prot_P49419 [extracellular] + pmet_RE3346M [mitochondria] → 3alpha,7alpha,12alpha-trihydroxy-5beta-cholestan-27-al [mitochondria] + H2O [mitochondria] + NAD+ [mitochondria]
   Genes: ALDH7A1

459. (arm)
   AMP + chenodeoxycholoyl-CoA + PPi → pmet_HMR_1727  (endoplasmic reticulum)
   Genes: SLC27A5 or SLC27A2

460. (No1)
   0.00017815 prot_Q9Y2P5 [extracellular] + pmet_HMR_1727 [endoplasmic reticulum] → ATP [endoplasmic reticulum] + chenodiol [endoplasmic reticulum] + CoA [endoplasmic reticulum]
   Genes: SLC27A5

461. (reversible) (arm)
   ATP + chenodiol + CoA → pmet_HMR_1727_REV  (endoplasmic reticulum)
   Genes: SLC27A5 or SLC27A2

462. (reversible) (No1)
   0.00017815 prot_Q9Y2P5 [extracellular] + pmet_HMR_1727_REV [endoplasmic reticulum] → AMP [endoplasmic reticulum] + chenodeoxycholoyl-CoA [endoplasmic reticulum] + PPi [endoplasmic reticulum]
   Genes: SLC27A5

463. (reversible) (No2)
   0.0095785 prot_O14975 [extracellular] + pmet_HMR_1727_REV [endoplasmic reticulum] → AMP [endoplasmic reticulum] + chenodeoxycholoyl-CoA [endoplasmic reticulum] + PPi [endoplasmic reticulum]
   Genes: SLC27A2

464. (No2)
   0.00023148 prot_O14975 [extracellular] + pmet_HMR_1727 [endoplasmic reticulum] → ATP [endoplasmic reticulum] + chenodiol [endoplasmic reticulum] + CoA [endoplasmic reticulum]
   Genes: SLC27A2

465. (No1)
   CoA [peroxisome] + H+ [peroxisome] + taurodeoxycholate [peroxisome] + 8.4175e-07 prot_Q14032 [extracellular] → deoxycholoyl-CoA [peroxisome] + taurine [peroxisome]
   Genes: BAAT

466. (reversible) (No1)
   deoxycholoyl-CoA [peroxisome] + taurine [peroxisome] + 8.4175e-07 prot_Q14032 [extracellular] → CoA [peroxisome] + H+ [peroxisome] + taurodeoxycholate [peroxisome]
   Genes: BAAT

467. (reversible) (No1)
   ATP [peroxisome] + lithocholate [peroxisome] + taurine [peroxisome] + 8.4175e-07 prot_Q14032 [extracellular] → AMP [peroxisome] + H+ [peroxisome] + PPi [peroxisome] + taurolithocholate [peroxisome]
   Genes: BAAT

468. (No1)
   AMP [peroxisome] + H+ [peroxisome] + PPi [peroxisome] + taurolithocholate [peroxisome] + 8.4175e-07 prot_Q14032 [extracellular] → ATP [peroxisome] + lithocholate [peroxisome] + taurine [peroxisome]
   Genes: BAAT